One subsystem of filtered-Reactions.tbl (DriesClose/Validation-PaRMMoSaHN), a genome-scale metabolic model of an organism or community that the file does not name: 3 reactions and 1 gene.

1. ATP:lipoate adenylyltransferase, EC 6.3.1.20, 2.7.7.63
   ATP + Lipoate → PPi + Lipoyl-AMP  (cytosol)
   Genes: EABAIN_00245
   KEGG R07770; MetaNetX MNXR101081

2. rxn07585, EC 6.3.1.20, 2.7.7.63
   Lipoyl-AMP + Apoprotein → 2 H+ + AMP + Protein N6-(lipoyl)lysine  (cytosol)
   Genes: EABAIN_00245
   KEGG R07771; MetaNetX MNXR111358

3. ATP:lipoate adenylyltransferase, EC 6.3.1.20, 2.7.7.63
   ATP + (R)-Lipoic acid → PPi + Lipoyl-AMP  (cytosol)
   Genes: EABAIN_00245

Subsystem: lipoate biosynthesis and incorporation II